Fatty Acid Degradation in an organism or community that the file does not name
Subsystem of SRR9220567.asm1 (Gibbons-Lab/2021_microbiome_course_data), a genome-scale metabolic model of an organism or community that the file does not name. It holds 7 reactions and 10 genes.
The model file names no subsystems; reactions are grouped by the subsystem or pathway that their identifiers have in BiGG, VMH, KEGG or MetaCyc, so a group may be only a fragment of its pathway.

1. Acyl-CoA dehydrogenase (butanoyl-CoA) (ACOAD1), EC 1.3.1.44, 1.3.1.9, 1.3.99.2
   Crotonoyl-CoA + H+ + NADH -> Butanoyl-CoA + NAD+  (cytosol)
   Genes: k141_65_97
   KEGG R01171; MetaNetX MNXR95305

2. Acyl-CoA dehydrogenase (hexanoyl-CoA) (ACOAD2), EC 1.3.1.44
   H+ + Trans-Hex-2-enoyl-CoA + NADH <-> Hexanoyl-CoA (n-C6:0CoA) + NAD+  (cytosol)
   Genes: k141_286_61 or k141_65_97
   MetaNetX MNXR95308

3. Acyl-CoA dehydrogenase (octanoyl-CoA) (ACOAD3), EC 1.3.99.3
   NAD+ + Octanoyl-CoA (n-C8:0CoA) <-> H+ + NADH + Trans-Oct-2-enoyl-CoA  (cytosol)
   Genes: k141_286_61 or k141_65_97
   MetaNetX MNXR95310

4. Fatty acid  CoA ligase  tetradecanoate (FACOAL140)
   ATP + CoA + Tetradecanoate (n-C14:0) -> AMP + Diphosphate + Tetradecanoyl-CoA (n-C14:0CoA)  (cytosol)
   Genes: k141_152_158 or k141_283_30 or k141_289_21 or k141_421_25 or k141_98_87
   MetaNetX MNXR99145

5. Acyl-CoA dehydrogenase (tetradecanoyl-CoA) (ACOAD6), EC 1.3.99.3
   NAD+ + Tetradecanoyl-CoA (n-C14:0CoA) <-> H+ + NADH + Trans-Tetradec-2-enoyl-CoA  (cytosol)
   Genes: k141_286_61 or k141_65_97
   MetaNetX MNXR95315

6. 3 hydroxyacyl CoA dehydratase  3 hydroxybutanoyl CoA (HBCE)
   (S)-3-Hydroxybutanoyl-CoA <-> (R)-3-Hydroxybutyryl-CoA  (cytosol)
   Genes: k141_281_30 or k141_98_71

7. R hydroxy acyl CoA thioesterase  C40 (HBRCH)
   (R)-3-Hydroxybutyryl-CoA + H2O -> (R)-3-Hydroxybutanoate + CoA + H+  (cytosol)
   Genes: k141_83_78